A KEGG organism pathway
Organism: Variovorax sp. PAMC 28711 (Prokaryotes > Bacteria > Betaproteobacteria > Variovorax)
Genes are placed on KEGG's reference pathway by orthology. The organism may not use every step.

## Reaction sequence 1
Step 1: L-Glutamate => L-Glutamyl-tRNA(Glu). tRNA(Glu) + L-Glutamate + ATP <=> L-Glutamyl-tRNA(Glu) + Diphosphate + AMP (R05578, EC 6.1.1.17). Catalysed by glutamyl-tRNA synthetase: AX767_03875.
Step 2: L-Glutamyl-tRNA(Glu) => (S)-4-Amino-5-oxopentanoate. L-Glutamyl-tRNA(Glu) + NADPH + H+ <=> (S)-4-Amino-5-oxopentanoate + tRNA(Glu) + NADP+ (R04109, EC 1.2.1.70). Catalysed by glutamyl-tRNA reductase: AX767_05160.
Step 3: (S)-4-Amino-5-oxopentanoate => 5-Aminolevulinate. 5-Aminolevulinate <=> (S)-4-Amino-5-oxopentanoate (R02272, EC 5.4.3.8). Catalysed by glutamate-1-semialdehyde 2,1-aminomutase: AX767_13685.
Step 4: 5-Aminolevulinate => Porphobilinogen. 2 5-Aminolevulinate <=> Porphobilinogen + 2 H2O (R00036, EC 4.2.1.24). Catalysed by porphobilinogen synthase: AX767_09020.
Step 5: Porphobilinogen => Hydroxymethylbilane. 4 Porphobilinogen + H2O <=> Hydroxymethylbilane + 4 Ammonia (R00084, EC 2.5.1.61). Catalysed by hydroxymethylbilane synthase: AX767_14930.
Step 6: Hydroxymethylbilane => Uroporphyrinogen III. Hydroxymethylbilane <=> Uroporphyrinogen III + H2O (R03165, EC 4.2.1.75). Catalysed by uroporphyrinogen-III synthase: AX767_14935.
Step 7: Uroporphyrinogen III => Coproporphyrinogen III. Uroporphyrinogen III <=> Coproporphyrinogen III + 4 CO2 (R03197, EC 4.1.1.37). Catalysed by uroporphyrinogen decarboxylase: AX767_12880.
Step 8: Coproporphyrinogen III => Protoporphyrinogen IX. Coproporphyrinogen III + Oxygen <=> Protoporphyrinogen IX + 2 CO2 + 2 H2O (R03220, EC 1.3.3.3). Catalysed by coproporphyrinogen III oxidase: AX767_19285.
Step 9: Protoporphyrinogen IX => Protoporphyrin. Protoporphyrinogen IX + 3 Acceptor <=> Protoporphyrin + 3 Reduced acceptor (R12605, EC 1.3.99.-). Catalysed by protoporphyrinogen IX oxidase: AX767_09015.
Step 10: Protoporphyrin => Heme. Protoporphyrin + Fe2+ <=> Heme + 2 H+ (R00310, EC 4.98.1.1). Catalysed by protoporphyrin/coproporphyrin ferrochelatase: AX767_18345.

## Further reactions
* Uroporphyrinogen III => Precorrin 2. 2 S-Adenosyl-L-methionine + Uroporphyrinogen III <=> 2 S-Adenosyl-L-homocysteine + Precorrin 2 (R03194, EC 2.1.1.107). Catalysed by uroporphyrin-III C-methyltransferase: AX767_02525; uroporphyrin-III C-methyltransferase: AX767_14940.
* Coproporphyrin III => Fe-coproporphyrin III. Fe-coproporphyrin III + 2 H+ <=> Coproporphyrin III + Fe2+ (R11329, EC 4.99.1.9). Catalysed by protoporphyrin/coproporphyrin ferrochelatase: AX767_18345.
* Uroporphyrinogen I => Coproporphyrinogen I. Uroporphyrinogen I <=> Coproporphyrinogen I + 4 CO2 (R04972, EC 4.1.1.37). Catalysed by uroporphyrinogen decarboxylase: AX767_12880.
* Heme => Heme O. Heme + H2O + trans,trans-Farnesyl diphosphate <=> Heme O + Diphosphate (R07411, EC 2.5.1.141). Catalysed by heme o synthase: AX767_14030.

## Other genes on the map
* AX767_14025: cytochrome

Name of this pathway: Porphyrin metabolism - Variovorax sp. PAMC 28711
KEGG pathway vaa00860
Class: Metabolism > Metabolism of cofactors and vitamins

## Modules complete in this genome
* Heme biosynthesis, plants and bacteria, glutamate => heme (M00121)
* Cobalamin biosynthesis, cobyrinate a,c-diamide => cobalamin (M00122)
